One subsystem of panAcinetobacter_johnsonii (opencobra/cobratoolbox), a genome-scale metabolic model of an organism or community that the file does not name: 12 reactions and 19 genes.

1. Carbamoyl-Phosphate Synthase (Glutamine-Hydrolysing), EC 6.3.5.5
   2 ATP + L-glutamine + H2O + Bicarbonate -> 2 ADP + Carbamoyl phosphate + L-glutamate + 2 H+ + phosphate  (cytosol)
   Genes: 575586.4.peg.1103 or 575586.4.peg.1104

2. aspartate carbamoyltransferase, EC 2.1.3.2
   L-aspartate + Carbamoyl phosphate -> N-Carbamoyl-L-aspartate + H+ + phosphate  (cytosol)
   Genes: 575586.4.peg.1299

3. Dihydroorotase, EC 3.5.2.3
   (S)-dihydroorotate + H2O <-> N-Carbamoyl-L-aspartate + H+  (cytosol)
   Genes: 575586.4.peg.1300 or 575586.4.peg.379

4. CTP Synthase (Glutamine), EC 6.3.4.2
   ATP + L-glutamine + H2O + UTP -> ADP + CTP + L-glutamate + 2 H+ + phosphate  (cytosol)
   Genes: 575586.4.peg.2055

5. dihydoorotic acid dehydrogenase (quinone8)
   (S)-dihydroorotate + Ubiquinone-8 -> Orotate + Ubiquinol-8  (cytosol)
   Genes: g.2448.peg.934

6. Orotidine-5-phosphate pyrophosphate phosphoribosyltransferase
   Orotate + 5-Phospho-alpha-D-ribose 1-diphosphate -> Orotidine 5-phosphate + Diphosphate  (cytosol)
   Genes: 575586.4.peg.2551

7. Orotidine-5-Phosphate Decarboxylase, EC 4.1.1.23
   H+ + Orotidine 5-phosphate -> CO2 + UMP  (cytosol)
   Genes: 575586.4.peg.2197

8. dihydroorotic acid (menaquinone-8)
   (S)-dihydroorotate + Menaquinone 8 -> Menaquinol 8 + Orotate  (cytosol)
   Genes: g.2448.peg.934

9. Fumarate dependent DHORD, EC 1.3.98.1
   (S)-dihydroorotate + Fumarate -> Orotate + Succinate  (cytosol)
   Genes: 575586.4.peg.1337

10. thymidine kinase GTPThymidine
   GTP + Thymidine -> dTMP + GDP + H+  (cytosol)

11. Uridine Kinase (ATP:Uridine), EC 2.7.1.213, 2.7.1.48
   ATP + Uridine -> ADP + H+ + UMP  (cytosol)

12. yUMP synthetase
   alpha-D-Ribose 5-phosphate + uracil <-> H2O + Pseudouridine 5-phosphate  (cytosol)
   Genes: (g.2448.peg.1311 and (g.2448.peg.1176 or g.2448.peg.1812)) or (unknown gene and g.2448.peg.1060 and g.2448.peg.738 and g.2448.peg.523 and g.2448.peg.913 and (g.2448.peg.1510 or g.2448.peg.35))

Genes: 575586.4.peg.1299, 575586.4.peg.1103, 575586.4.peg.1104, 575586.4.peg.2055, g.2448.peg.934, 575586.4.peg.1337, 575586.4.peg.1300, 575586.4.peg.379, 575586.4.peg.2197, 575586.4.peg.2551, g.2448.peg.1311, g.2448.peg.1176, g.2448.peg.1812, g.2448.peg.1060, g.2448.peg.738, g.2448.peg.523, g.2448.peg.913, g.2448.peg.1510, g.2448.peg.35

Subsystem: Pyrimidine synthesis